Atrazine degradation in Blattabacterium sp. subsp. Periplaneta americana (strain BPLAN)
Subsystem of Path2Models BMID000000140631, a genome-scale metabolic model of Blattabacterium sp. subsp. Periplaneta americana (strain BPLAN). It holds 1 reaction and 2 genes.
The model assigns no subsystems; reactions are grouped by the KEGG pathway of their KEGG reaction, so a group may be only a fragment of its pathway. Arrows are two-way because the pipeline did not curate directions.

reaction | equation | compartment | EC | gene rule | PMID
MNXR5297_i: Urea amidohydrolase | 2 H(+) + urea + H2O <=> CO(2) + 2 NH4(+) | intracellular | 3.5.1.5 | BPLAN_136 or BPLAN_137 | -

Genes: BPLAN_136, BPLAN_137